AGORA2 Escherichia coli KTE117: Steroid metabolism
Organism: Escherichia coli KTE117
4 reactions and 6 genes.

1. 3alpha,7alpha,24-trihydroxy-5beta-cholestanoyl-CoA oxidoreductase (NAD)
   25(S)-trihydroxycoprostanoyl-CoA + NAD+ ⇌ 3a,7a-Dihydroxy-5b-24-oxocholestanoyl-CoA + H+ + NADH  (cytosol)
   Genes: WIG_RS02960 or WIG_RS10150

2. 11-Deoxycorticosterone ketol-isomerase
   11-deoxycorticosterone ⇌ 20-Hydroxy-3-oxopregn-4-en-21-al  (cytosol)
   Genes: WP_000724153.1 or WIG_RS08095

3. 20Alpha-Hydroxycholesterol, Hydrogen-Donor:Oxygen Oxidoreductase (17-Alpha-Hydroxylating), EC 1.14.99.9
   20-hydroxycholesterol + H+ + NADPH + O2 → 17Alpha,20Alpha-Dihydroxycholesterol + H2O + NADP+  (cytosol)
   Genes: WP_000105636.1

4. Steryl-Sulfatase, EC 3.1.6.2
   3beta-hydroxyandrost-5-en-17-one 3-sulfate(1-) + H2O → 3beta-hydroxyandrost-5-en-17-one + H+ + sulfate  (cytosol)
   Genes: WIG_RS03725